A KEGG organism pathway
Organism: Burkholderia ubonensis (Prokaryotes > Bacteria > Betaproteobacteria > Burkholderia)
The steps and any description are KEGG's general ones. This genome's genes are matched to them by orthology.

Reaction sequence 1:
(1) Sulfate => Adenylyl sulfate. ATP + Sulfate <=> Diphosphate + Adenylyl sulfate (R00529, EC 2.7.7.4). Catalysed by sulfate adenylyltransferase subunit 1: cysN (BW23_2411); sulfate adenylyltransferase subunit 2: BW23_2410.
(2) Adenylyl sulfate => 3'-Phosphoadenylyl sulfate. ATP + Adenylyl sulfate <=> ADP + 3'-Phosphoadenylyl sulfate (R00509, EC 2.7.1.25). Catalysed by adenylylsulfate kinase: cysC (BW23_2744).
(3) 3'-Phosphoadenylyl sulfate => Sulfite. Thioredoxin + 3'-Phosphoadenylyl sulfate <=> Thioredoxin disulfide + Sulfite + Adenosine 3',5'-bisphosphate (R02021, EC 1.8.4.8). Catalysed by phosphoadenosine phosphosulfate reductase: BW23_2409.
(4) Sulfite => Hydrogen sulfide. Hydrogen sulfide + 3 NADP+ + 3 H2O <=> Sulfite + 3 NADPH + 3 H+ (R00858, EC 1.8.1.2). Catalysed by sulfite reductase (NADPH) flavoprotein alpha-component: BW23_5332; sulfite reductase (NADPH) hemoprotein beta-component: BW23_2407, BW23_5321.

Further reactions:
Thiosulfate => Tetrathionate. 2 Thiosulfate + 2 Ferricytochrome c <=> Tetrathionate + 2 Ferrocytochrome c (R00029, EC 1.8.2.2). Catalysed by thiosulfate dehydrogenase: BW23_3624, BW23_3662.
Hydrogen sulfide => L-Cysteine. O-Acetyl-L-serine + Hydrogen sulfide <=> L-Cysteine + Acetate (R00897, EC 2.5.1.47). Catalysed by cysteine synthase: BW23_3266.

Other genes on the map:
BW23_3734: doxX family protein [K16937; EC 1.8.5.2]

The pathway described above: Sulfur cycle - Burkholderia ubonensis
KEGG pathway bub01320
Class: Pathway map

Modules complete in this genome:
Cysteine biosynthesis, serine => cysteine (M00021)
Assimilatory sulfate reduction, sulfate => H2S (M00176)
